One subsystem of AGORA2 Streptococcus pneumoniae 8190 05, a genome-scale metabolic model of Streptococcus pneumoniae 8190 05, version 2.01: 11 reactions and 9 genes.

1. 3,4-Dihydroxy-2-butanone-4-phosphate synthase, EC 4.1.99.12
   D-ribulose 5-phosphate(2-) -> 3,4-dihydroxy-2-butanone 4-phosphate + Formate + proton  (cytosol)
   Genes: 760867.3.191_6.peg

2. riboflavin synthase, EC 2.5.1.9
   4-(1-D-Ribitylamino)-5-aminouracil + 3,4-dihydroxy-2-butanone 4-phosphate -> 6,7-Dimethyl-8-(1-D-ribityl)lumazine + 2 Water + hydrogenphosphate  (cytosol)
   Genes: 760867.3.190_8.peg

3. riboflavin synthase, EC 2.5.1.9
   2 6,7-Dimethyl-8-(1-D-ribityl)lumazine -> 4-(1-D-Ribitylamino)-5-aminouracil + Riboflavin  (cytosol)
   Genes: 760867.3.192_10.peg

4. Riboflavin Kinase, EC 2.7.1.26
   ATP + Riboflavin -> ADP + FMN + proton  (cytosol)
   Genes: 760867.3.1079_19_17.peg

5. FMN Adenylyltransferase, EC 2.7.7.2
   ATP + FMN + proton -> Flavin adenine dinucleotide oxidized + Diphosphate  (cytosol)
   Genes: 760867.3.1079_19_17.peg

6. diaminohydroxyphosphoribosylaminopryrimidine deaminase (25drapp), EC 3.5.4.26
   2,5-Diamino-6-(ribosylamino)-4-(3H)-pyrimidinone 5-phosphate + Water + proton -> 5-Amino-6-(5-phosphoribosylamino)uracil + Ammonium  (cytosol)
   Genes: 760867.3.193_2_5.peg

7. 5-amino-6-(5-phosphoribosylamino)uracil reductase, EC 1.1.1.193
   5-Amino-6-(5-phosphoribosylamino)uracil + proton + Nicotinamide adenine dinucleotide phosphate - reduced -> 5-Amino-6-(5-phosphoribitylamino)uracil + Nicotinamide adenine dinucleotide phosphate  (cytosol)
   Genes: 760867.3.193_2_5.peg

8. Ferroxidase, EC 1.16.3.1
   4 Fe2+ + 4 proton + O2 -> 4 Fe3+ + 2 Water  (cytosol)
   Genes: CN32_RS10310

9. GTP cyclohydrolase II, EC 3.5.4.25
   GTP + 3 Water -> 2,5-Diamino-6-hydroxy-4-(5-phosphoribosylamino)-pyrimidine + Formate + 2 proton + Diphosphate  (cytosol)
   Genes: 760867.3.191_6.peg

10. diaminohydroxyphosphoribosylaminopyrimidine deaminase, EC 3.5.4.26
   2,5-Diamino-6-hydroxy-4-(5-phosphoribosylamino)-pyrimidine + Water + proton -> 5-Amino-6-(5-phosphoribosylamino)uracil + Ammonium  (cytosol)
   Genes: CN32_RS04225 and CN32_RS04225

11. GTP diphosphokinase, EC 2.7.6.5
   ATP + GTP -> AMP + Guanosine 3-diphosphate 5-triphosphate + proton  (cytosol)
   Genes: CN32_RS10650 or CN32_RS08395

Genes: 760867.3.193_2_5.peg, 760867.3.191_6.peg, CN32_RS04225, CN32_RS10310, 760867.3.1079_19_17.peg, CN32_RS10650, CN32_RS08395, 760867.3.190_8.peg, 760867.3.192_10.peg

Subsystem: Vitamin B2 metabolism